Transport, Outer Membrane in an organism or community that the file does not name
Subsystem of SRR9206189.asm1 (Gibbons-Lab/2021_microbiome_course_data), a genome-scale metabolic model of an organism or community that the file does not name. It holds 40 reactions and 7 genes.
The model file names no subsystems; reactions are grouped by the subsystem or pathway that their identifiers have in BiGG, VMH, KEGG or MetaCyc, so a group may be only a fragment of its pathway.

reaction | equation | compartment | EC | gene rule | PMID
1,4-alpha-D-glucan transport via diffusion (extracellular to periplasm) irreversible | 1,4-alpha-D-glucan [extracellular space] => 1,4-alpha-D-glucan [periplasm] | several | 2.4.1.161 | - | -
2 5 diketo D gluconate transport via diffusion  extracellular to periplasm | 2,5-diketo-D-gluconate [extracellular space] <=> 2,5-diketo-D-gluconate [periplasm] | several | - | - | -
Ketogluconate transport via diffusion  extracellular to periplasm | 2-Dehydro-D-gluconate [extracellular space] <=> 2-Dehydro-D-gluconate [periplasm] | several | - | - | -
4 Oxopentanoate transport via diffusion | 4 Oxopentanoate [extracellular space] <=> 4 Oxopentanoate [periplasm] | several | - | - | -
Ampicilin transport  extracellular | Ampicillin [extracellular space] <=> Ampicillin [periplasm] | several | - | - | -
L Carnosine transport via diffusion  extracellular to periplasm | L-Carnosine [extracellular space] <=> L-Carnosine [periplasm] | several | - | - | -
Chloramphenicol transport via TolC system | Chloramphenicol [periplasm] + H+ [periplasm] => Chloramphenicol [extracellular space] + H+ [cytosol] | several | - | k141_46_8 or (k141_125_76 and k141_32_23) or (k141_125_76 and k141_32_23 and k141_32_24) | -
Co transport via diffusion (extracellular to periplasm) | Carbon monoxide [extracellular space] <=> Carbon monoxide [periplasm] | several | - | none (spontaneous) | -
Doxorubicin transport via TolC system | Doxorubicin [periplasm] + H+ [periplasm] => Doxorubicin [extracellular space] + H+ [cytosol] | several | - | k141_125_76 and k141_32_23 | -
Ferric-dicitrate transport via ton system (extracellular) | Fe(III)dicitrate [extracellular space] + H+ [periplasm] => Fe(III)dicitrate [periplasm] + H+ [cytosol] | several | - | k141_15_40 | -
Fe-enterobactin transport via ton system (extracellular) | Fe-enterobactin [extracellular space] + H+ [periplasm] => Fe-enterobactin [periplasm] + H+ [cytosol] | several | - | k141_15_33 | -
Fusidic acid transport via TolC system | Fusidic acid [periplasm] + H+ [periplasm] => Fusidic acid [extracellular space] + H+ [cytosol] | several | - | k141_125_76 and k141_32_23 | -
Bicarbonate transport via diffusion (extracellular to periplasm) | Bicarbonate [extracellular space] <=> Bicarbonate [periplasm] | several | - | - | -
Heptanoate transport via diffusion  extracellular to periplasm | Heptanoate [extracellular space] => Heptanoate [periplasm] | several | - | - | -
MaltoseMaltotriose transport via diffusion (extracellular to periplasm) irreversible | Maltose [extracellular space] => Maltose [periplasm] | several | - | - | -
M xylene  outer membrane porin transport | M-Xylene [extracellular space] <=> M-Xylene [periplasm] | several | - | - | -
Nitrogen exchange, diffusion (extra-organism to periplasm) | Nitrogen [extracellular space] <=> Nitrogen [periplasm] | several | - | - | -
1  Phenyldecanoic acid transport via diffusion  extracellular to periplasm | 10 Phenyldecanoic acid [extracellular space] => 10 Phenyldecanoic acid [periplasm] | several | - | - | -
7 Phenylheptanoic acid transport via diffusion  extracellular to periplasm | 7 Phenylheptanoic acid [extracellular space] => 7 Phenylheptanoic acid [periplasm] | several | - | - | -
6 Phenylhexanoic transport via diffusion  extracellular to periplasm | 6 Phenylhexanoic acid [extracellular space] => 6 Phenylhexanoic acid [periplasm] | several | - | - | -
9 Phenylnonanoic acid transport via diffusion  extracellular to periplasm | 9 Phenylnonanoic acid [extracellular space] => 9 Phenylnonanoic acid [periplasm] | several | - | - | -
8 Phenyloctanoic acid transport via diffusion  extracellular to periplasm | 8 Phenyloctanoic acid [extracellular space] => 8 Phenyloctanoic acid [periplasm] | several | - | - | -
5 Phenylvaleric acid transport via diffusion  extracellular to periplasm | 5 phenylvaleric acid [extracellular space] => 5 phenylvaleric acid [periplasm] | several | - | - | -
Pentanoate transport via diffusion (extracellular to periplasm) | Pentanoate [extracellular space] <=> Pentanoate [periplasm] | several | - | - | -
P xylene  outer membrane porin transport | P-methyltoluene [extracellular space] <=> P-methyltoluene [periplasm] | several | - | - | -
R 3 Hydroxyphenyl acid transport diffusion C100  extracellularperiplasm | 3 Hydroxy 10 phenyldecanoic acid [periplasm] <=> 3 Hydroxy 10 phenyldecanoic acid [extracellular space] | several | - | - | -
R 3 Hydroxyphenyl acid transport diffusion C50  extracellularperiplasm | 3 Hydroxy 5 phenylpentanoic acic [periplasm] <=> 3 Hydroxy 5 phenylpentanoic acic [extracellular space] | several | - | - | -
R 3 Hydroxyphenyl acid transport diffusion C60  extracellularperiplasm | 3 Hydroxy 6 phenylhexanoic acid [periplasm] <=> 3 Hydroxy 6 phenylhexanoic acid [extracellular space] | several | - | - | -
R 3 Hydroxyphenyl acid transport diffusion C70  extracellularperiplasm | 3 Hydroxy 7 phenylheptanoic acid [periplasm] <=> 3 Hydroxy 7 phenylheptanoic acid [extracellular space] | several | - | - | -
R 3 Hydroxyphenyl acid transport diffusion C80  extracellularperiplasm | 3 Hydroxy 8 phenyloctanoic acid [periplasm] <=> 3 Hydroxy 8 phenyloctanoic acid [extracellular space] | several | - | - | -
R 3 Hydroxyphenyl acid transport diffusion C90  extracellularperiplasm | 3 Hydroxy 9 phenylnonanoic acid [periplasm] <=> 3 Hydroxy 9 phenylnonanoic acid [extracellular space] | several | - | - | -
Salmochelin S4 Fe III transport via ton system extracellular | H+ [periplasm] + Salmochelin-S4-Fe-III [extracellular space] => H+ [cytosol] + Salmochelin-S4-Fe-III [periplasm] | several | - | k141_15_40 | -
Siroheme ton dependend transport system  extracellular to periplasm | H+ [periplasm] + Siroheme [extracellular space] => H+ [cytosol] + Siroheme [periplasm] | several | - | k141_51_79 | -
Trinitrotoluene transport via diffusion  extracellular to periplasm  irreversible | 2 4 6 Trinitrotoluene [extracellular space] => 2 4 6 Trinitrotoluene [periplasm] | several | - | - | -
Toluene  outer membrane porin transport | Toluene [extracellular space] <=> Toluene [periplasm] | several | - | - | -
Tetracycline transport via TolC system | H+ [periplasm] + Tetracycline [periplasm] => H+ [cytosol] + Tetracycline [extracellular space] | several | - | k141_46_8 or (k141_125_76 and k141_32_23) or (k141_125_76 and k141_32_23 and k141_32_24) | -
Novobiocin transport via diffusion (extracellular to periplasm) | Novobiocin [extracellular space] <=> Novobiocin [periplasm] | several | - | none (spontaneous) | -
Novobiocin transport via TolC system | H+ [periplasm] + Novobiocin [periplasm] => H+ [cytosol] + Novobiocin [extracellular space] | several | - | k141_125_76 and k141_32_23 | -
Protoheme transport irreversible out via diffusion (periplasm to extracellular) | Protoheme [periplasm] => Protoheme [extracellular space] | several | - | - | -
Heme ton dependend transport system  extracellular to periplasm | H+ [periplasm] + Protoheme [extracellular space] => H+ [cytosol] + Protoheme [periplasm] | several | - | k141_51_79 | -